A KEGG organism pathway
Organism: Bifidobacterium adolescentis BBMN23 (Prokaryotes > Bacteria > Actinomycetota > Bifidobacterium)
Projected from a reference pathway through KEGG orthologs, so not all of it need apply to this organism.
Only part of this genome's gene assignments is listed here.

## Reaction sequence 1
Step 1: beta-D-Glucose 6-phosphate <=> D-Glucono-1,5-lactone 6-phosphate. beta-D-Glucose 6-phosphate + NADP+ <=> D-Glucono-1,5-lactone 6-phosphate + NADPH + H+ (R02736, EC 1.1.1.363, 1.1.1.49). Catalysed by glucose-6-phosphate 1-dehydrogenase: BBMN23_0693. Alternatively: beta-D-Glucose 6-phosphate + NAD+ <=> D-Glucono-1,5-lactone 6-phosphate + NADH + H+ (R10907, EC 1.1.1.363). Catalysed by glucose-6-phosphate 1-dehydrogenase: BBMN23_0693.
Step 2: D-Glucono-1,5-lactone 6-phosphate <=> 6-Phospho-D-gluconate. D-Glucono-1,5-lactone 6-phosphate + H2O <=> 6-Phospho-D-gluconate (R02035, EC 3.1.1.31). Catalysed by 6-phosphogluconolactonase: BBMN23_0691.
Step 3: 6-Phospho-D-gluconate <=> D-Ribulose 5-phosphate. 6-Phospho-D-gluconate + NADP+ <=> D-Ribulose 5-phosphate + CO2 + NADPH + H+ (R01528, EC 1.1.1.44). Catalysed by 6-phosphogluconate dehydrogenase: BBMN23_0221, BBMN23_0690. Alternatively: 6-Phospho-D-gluconate + NAD+ <=> D-Ribulose 5-phosphate + CO2 + NADH + H+ (R10221, EC 1.1.1.343). Catalysed by 6-phosphogluconate dehydrogenase: BBMN23_0221, BBMN23_0690.
Step 4: D-Ribulose 5-phosphate <=> D-Xylulose 5-phosphate (R01529, EC 5.1.3.1). Catalysed by ribulose-phosphate 3-epimerase: BBMN23_0920.
Step 5: From the product of step 3: D-Ribulose 5-phosphate <=> D-Ribose 5-phosphate. D-Ribose 5-phosphate <=> D-Ribulose 5-phosphate (R01056, EC 5.3.1.6). Catalysed by ribose 5-phosphate isomerase A: BBMN23_0391.
Step 6: D-Ribose 5-phosphate + D-Xylulose 5-phosphate <=> Sedoheptulose 7-phosphate + D-Glyceraldehyde 3-phosphate. Sedoheptulose 7-phosphate + D-Glyceraldehyde 3-phosphate <=> D-Ribose 5-phosphate + D-Xylulose 5-phosphate (R01641, EC 2.2.1.1). Catalysed by transketolase: BBMN23_0960.
Step 7: Sedoheptulose 7-phosphate + D-Glyceraldehyde 3-phosphate <=> D-Erythrose 4-phosphate + D-Fructose 6-phosphate (R08575, EC 2.2.1.2). Catalysed by transaldolase: BBMN23_0961.
Step 8: D-Erythrose 4-phosphate + D-Xylulose 5-phosphate <=> D-Fructose 6-phosphate + D-Glyceraldehyde 3-phosphate. D-Fructose 6-phosphate + D-Glyceraldehyde 3-phosphate <=> D-Erythrose 4-phosphate + D-Xylulose 5-phosphate (R01067, EC 2.2.1.1). Catalysed by transketolase: BBMN23_0960.
Step 9: D-Fructose 6-phosphate <=> alpha-D-Glucose 6-phosphate. alpha-D-Glucose 6-phosphate <=> D-Fructose 6-phosphate (R13199, EC 5.3.1.9). Catalysed by glucose-6-phosphate isomerase: BBMN23_0259.
Step 10: alpha-D-Glucose 6-phosphate <=> beta-D-Glucose 6-phosphate (R02739, EC 5.3.1.9). Catalysed by glucose-6-phosphate isomerase: BBMN23_0259.

## Reaction sequence 2
Step 1: Acetyl-CoA <=> Acetyl phosphate. Acetyl-CoA + Orthophosphate <=> CoA + Acetyl phosphate (R00230, EC 2.3.1.8). Catalysed by phosphate acetyltransferase: BBMN23_0807.
Step 2: Acetyl phosphate <=> Acetate. ATP + Acetate <=> ADP + Acetyl phosphate (R00315, EC 2.7.2.1). Catalysed by acetate kinase: BBMN23_0808.

## Reaction sequence 3 (genes listed for only part of it)
Step 1: CO2 + D-Ribulose 1,5-bisphosphate <=> 3-Phospho-D-glycerate. Reaction R00024.
Step 2: 3-Phospho-D-glycerate <=> 3-Phospho-D-glyceroyl phosphate. ATP + 3-Phospho-D-glycerate <=> ADP + 3-Phospho-D-glyceroyl phosphate (R01512, EC 2.7.2.3). Catalysed by phosphoglycerate kinase: BBMN23_0966.
Step 3: 3-Phospho-D-glyceroyl phosphate <=> D-Glyceraldehyde 3-phosphate. D-Glyceraldehyde 3-phosphate + Orthophosphate + NAD+ <=> 3-Phospho-D-glyceroyl phosphate + NADH + H+ (R01061, EC 1.2.1.12). Catalysed by glyceraldehyde 3-phosphate dehydrogenase (phosphorylating): BBMN23_1223.
Step 4: D-Glyceraldehyde 3-phosphate <=> Glycerone phosphate (R01015, EC 5.3.1.1). Catalysed by triosephosphate isomerase (TIM): BBMN23_0965.
Step 5: D-Glyceraldehyde 3-phosphate + Glycerone phosphate <=> D-Fructose 1,6-bisphosphate. D-Fructose 1,6-bisphosphate <=> Glycerone phosphate + D-Glyceraldehyde 3-phosphate (R01068, EC 4.1.2.13). Catalysed by fructose-bisphosphate aldolase, class II: BBMN23_0057.
Step 6: D-Fructose 1,6-bisphosphate <=> D-Fructose 6-phosphate. Reaction R00762.
Step 7: D-Fructose 6-phosphate + D-Glyceraldehyde 3-phosphate <=> D-Erythrose 4-phosphate + D-Xylulose 5-phosphate. Reaction R01067 (BBMN23_0960), as in step 8 of reaction sequence 1.
Step 8: D-Erythrose 4-phosphate + Glycerone phosphate <=> Sedoheptulose 1,7-bisphosphate. Sedoheptulose 1,7-bisphosphate <=> Glycerone phosphate + D-Erythrose 4-phosphate (R01829, EC 4.1.2.13). Catalysed by fructose-bisphosphate aldolase, class II: BBMN23_0057.
Step 9: From the product of step 7: D-Erythrose 4-phosphate + D-Fructose 6-phosphate <=> Sedoheptulose 7-phosphate + D-Glyceraldehyde 3-phosphate. Reaction R08575 (BBMN23_0961), as in step 7 of reaction sequence 1.
Step 10: From the product of step 8: Sedoheptulose 1,7-bisphosphate <=> Sedoheptulose 7-phosphate. Reaction R01845.
Step 11: Sedoheptulose 7-phosphate + D-Glyceraldehyde 3-phosphate <=> D-Ribose 5-phosphate + D-Xylulose 5-phosphate. Reaction R01641 (BBMN23_0960), as in step 6 of reaction sequence 1.
Step 12: D-Ribose 5-phosphate <=> D-Ribulose 5-phosphate. Reaction R01056 (BBMN23_0391), as in step 5 of reaction sequence 1.
Step 13: From the product of step 11: D-Xylulose 5-phosphate <=> D-Ribulose 5-phosphate. Reaction R01529 (BBMN23_0920), as in step 4 of reaction sequence 1.
Step 14: D-Ribulose 5-phosphate <=> D-Ribulose 1,5-bisphosphate. Reaction R01523.

## Further reactions
- Acetyl-CoA <=> Malonyl-CoA. ATP + Acetyl-CoA + HCO3- <=> ADP + Orthophosphate + Malonyl-CoA (R00742, EC 6.4.1.2). Catalysed by acetyl-CoA/propionyl-CoA/long-chain acyl-CoA carboxylase, biotin carboxylase, biotin carboxyl carrier protein: BBMN23_0073, BBMN23_0282.
- Propanoyl-CoA <=> (S)-Methylmalonyl-CoA. ATP + Propanoyl-CoA + HCO3- <=> ADP + Orthophosphate + (S)-Methylmalonyl-CoA (R01859, EC 6.4.1.3). Catalysed by propionyl-CoA carboxylase beta subunit: BBMN23_0283; acetyl-CoA/propionyl-CoA/long-chain acyl-CoA carboxylase, biotin carboxylase, biotin carboxyl carrier protein: BBMN23_0073, BBMN23_0282.
- Succinate <=> Fumarate. Quinone + Succinate <=> Hydroquinone + Fumarate (R02164, EC 1.3.5.1). Catalysed by succinate dehydrogenase flavoprotein subunit: BBMN23_0639; succinate dehydrogenase iron-sulfur subunit: BBMN23_0638.
- Acetaldehyde <=> Acetyl-CoA. Acetaldehyde + CoA + NAD+ <=> Acetyl-CoA + NADH + H+ (R00228, EC 1.2.1.10). Catalysed by acetaldehyde dehydrogenase / alcohol dehydrogenase: BBMN23_0348.
- Phosphoenolpyruvate <=> Oxaloacetate. Orthophosphate + Oxaloacetate <=> H2O + Phosphoenolpyruvate + CO2 (R00345, EC 4.1.1.31). Catalysed by phosphoenolpyruvate carboxylase: BBMN23_0015.
- Succinate <=> Succinyl-CoA. ATP + Succinate + CoA <=> ADP + Orthophosphate + Succinyl-CoA (R00405, EC 6.2.1.5). Catalysed by succinyl-CoA synthetase alpha subunit: BBMN23_0936; succinyl-CoA synthetase beta subunit: BBMN23_0935.
- 2-Oxoglutarate <=> Isocitrate. Isocitrate + NADP+ <=> 2-Oxoglutarate + CO2 + NADPH + H+ (R00267, EC 1.1.1.42). Catalysed by isocitrate dehydrogenase: BBMN23_0903.
- Isocitrate <=> cis-Aconitate. Isocitrate <=> cis-Aconitate + H2O (R01900, EC 4.2.1.3). Catalysed by aconitate hydratase: BBMN23_1194.
- cis-Aconitate <=> Citrate. Citrate <=> cis-Aconitate + H2O (R01325, EC 4.2.1.3). Catalysed by aconitate hydratase: BBMN23_1194.
- Oxaloacetate + Acetyl-CoA <=> Citrate. Citrate + CoA <=> Acetyl-CoA + H2O + Oxaloacetate (R00351, EC 2.3.3.1). Catalysed by citrate synthase: BBMN23_0500.
- Isocitrate <=> Oxalosuccinate. Isocitrate + NADP+ <=> Oxalosuccinate + NADPH + H+ (R01899, EC 1.1.1.42). Catalysed by isocitrate dehydrogenase: BBMN23_0903.
- Oxalosuccinate <=> 2-Oxoglutarate. Oxalosuccinate <=> 2-Oxoglutarate + CO2 (R00268, EC 1.1.1.42). Catalysed by isocitrate dehydrogenase: BBMN23_0903.
- 2-Oxoglutarate <=> L-Glutamate. L-Glutamate + NADP+ + H2O <=> 2-Oxoglutarate + Ammonia + NADPH + H+ (R00248, EC 1.4.1.13, 1.4.1.4). Catalysed by glutamate dehydrogenase (NADP+): BBMN23_0010; glutamate synthase (NADPH) large chain: BBMN23_0874; glutamate synthase (NADPH) small chain: BBMN23_0875.
- Glycine <=> L-Serine. 5,10-Methylenetetrahydrofolate + Glycine + H2O <=> Tetrahydrofolate + L-Serine (R00945, EC 2.1.2.1). Catalysed by glycine hydroxymethyltransferase: BBMN23_1028.
- D-Glycerate <=> 2-Phospho-D-glycerate. D-Glycerate + ATP <=> 2-Phospho-D-glycerate + ADP (R08572, EC 2.7.1.165). Catalysed by glycerate 2-kinase: BBMN23_1369.
- 2-Phospho-D-glycerate <=> Phosphoenolpyruvate. 2-Phospho-D-glycerate <=> Phosphoenolpyruvate + H2O (R00658, EC 4.2.1.11). Catalysed by enolase 1/2/3: BBMN23_0708.
- Formate + Tetrahydrofolate <=> 10-Formyltetrahydrofolate. Tetrahydrofolate + Formate + ATP <=> ADP + Orthophosphate + 10-Formyltetrahydrofolate (R00943, EC 6.3.4.3). Catalysed by formate--tetrahydrofolate ligase: BBMN23_0192.
- 10-Formyltetrahydrofolate <=> 5,10-Methenyltetrahydrofolate. 5,10-Methenyltetrahydrofolate + H2O <=> 10-Formyltetrahydrofolate + H+ (R01655, EC 3.5.4.9). Catalysed by methylenetetrahydrofolate dehydrogenase (NADP+) / methenyltetrahydrofolate cyclohydrolase: BBMN23_0736.
- 5,10-Methenyltetrahydrofolate <=> 5,10-Methylenetetrahydrofolate. 5,10-Methylenetetrahydrofolate + NADP+ <=> 5,10-Methenyltetrahydrofolate + NADPH (R01220, EC 1.5.1.5). Catalysed by methylenetetrahydrofolate dehydrogenase (NADP+) / methenyltetrahydrofolate cyclohydrolase: BBMN23_0736.
- 5,10-Methylenetetrahydrofolate <=> 5-Methyltetrahydrofolate. 5-Methyltetrahydrofolate + NAD+ <=> 5,10-Methylenetetrahydrofolate + NADH + H+ (R07168, EC 1.5.1.54). Catalysed by methylenetetrahydrofolate reductase (NADH): BBMN23_0884.
- L-Aspartate <=> 4-Phospho-L-aspartate. ATP + L-Aspartate <=> ADP + 4-Phospho-L-aspartate (R00480, EC 2.7.2.4). Catalysed by aspartate kinase: BBMN23_0159.
- 4-Phospho-L-aspartate <=> L-Aspartate 4-semialdehyde. L-Aspartate 4-semialdehyde + Orthophosphate + NADP+ <=> 4-Phospho-L-aspartate + NADPH + H+ (R02291, EC 1.2.1.11). Catalysed by aspartate-semialdehyde dehydrogenase: BBMN23_0161.
- L-Ribulose 5-phosphate <=> D-Xylulose 5-phosphate (R05850, EC 5.1.3.4). Catalysed by L-ribulose-5-phosphate 4-epimerase: BBMN23_1519.
- (Z)-But-2-ene-1,2,3-tricarboxylate <=> (2S,3R)-3-Hydroxybutane-1,2,3-tricarboxylate. (2S,3R)-3-Hydroxybutane-1,2,3-tricarboxylate <=> (Z)-But-2-ene-1,2,3-tricarboxylate + H2O (R04425, EC 4.2.1.99). Catalysed by aconitate hydratase A / 2-methylisocitrate dehydratase: BBMN23_1194.
- Ethylene glycol <=> Glycolaldehyde. Ethylene glycol + NAD+ <=> Glycolaldehyde + NADH + H+ (R01781, EC 1.1.1.77). Catalysed by lactaldehyde reductase: BBMN23_0434.
- Pyruvate <=> Phosphoenolpyruvate. ATP + Pyruvate <=> ADP + Phosphoenolpyruvate (R00200, EC 2.7.1.40). Catalysed by pyruvate kinase: BBMN23_0741.
- Pyruvate <=> Acetyl-CoA. Pyruvate + CoA + NAD+ <=> Acetyl-CoA + CO2 + NADH + H+ (R00209, EC 1.2.1.104). Catalysed by dihydrolipoyl dehydrogenase: BBMN23_1084.
- Pyruvate <=> Acetyl-CoA. Acetyl-CoA + Formate <=> CoA + Pyruvate (R00212, EC 2.3.1.54). Catalysed by formate C-acetyltransferase: BBMN23_1134.
- L-Glutamate <=> L-Glutamine. 2 L-Glutamate + NADP+ <=> L-Glutamine + 2-Oxoglutarate + NADPH + H+ (R00114, EC 1.4.1.13). Catalysed by glutamate synthase (NADPH) large chain: BBMN23_0874; glutamate synthase (NADPH) small chain: BBMN23_0875.
- 2-Oxoglutarate <=> Succinyl-CoA. 2-Oxoglutarate + CoA + NAD+ <=> Succinyl-CoA + CO2 + NADH + H+ (R08549, EC 1.2.1.105). Catalysed by dihydrolipoyl dehydrogenase: BBMN23_1084.
- L-Glutamate <=> 4-Aminobutanoate. L-Glutamate <=> 4-Aminobutanoate + CO2 (R00261, EC 4.1.1.15). Catalysed by glutamate decarboxylase: BBMN23_1411.
- L-Glutamate <=> L-Glutamyl-tRNA(Glu). tRNA(Glu) + L-Glutamate + ATP <=> L-Glutamyl-tRNA(Glu) + Diphosphate + AMP (R05578, EC 6.1.1.17). Catalysed by glutamyl-tRNA synthetase: BBMN23_0201.
- 3-Phospho-D-glycerate <=> 3-Phosphonooxypyruvate. 3-Phospho-D-glycerate + NAD+ <=> 3-Phosphonooxypyruvate + NADH + H+ (R01513, EC 1.1.1.95). Catalysed by D-3-phosphoglycerate dehydrogenase / 2-oxoglutarate reductase: BBMN23_1257.
- D-Fructose 6-phosphate <=> D-Erythrose 4-phosphate. D-Fructose 6-phosphate + Orthophosphate <=> Acetyl phosphate + D-Erythrose 4-phosphate + H2O (R00761, EC 4.1.2.22). Catalysed by xylulose-5-phosphate/fructose-6-phosphate phosphoketolase: BBMN23_0806.
- D-Ribose 5-phosphate <=> 5-Phospho-alpha-D-ribose 1-diphosphate. ATP + D-Ribose 5-phosphate <=> AMP + 5-Phospho-alpha-D-ribose 1-diphosphate (R01049, EC 2.7.6.1). Catalysed by ribose-phosphate pyrophosphokinase: BBMN23_1024, BBMN23_1637.
- L-Serine <=> 5,10-Methylenetetrahydromethanopterin. L-Serine + 5,6,7,8-Tetrahydromethanopterin <=> 5,10-Methylenetetrahydromethanopterin + Glycine + H2O (R09099, EC 2.1.2.1). Catalysed by glycine hydroxymethyltransferase: BBMN23_1028.
- 2-Phospho-D-glycerate <=> 3-Phospho-D-glycerate (R01518, EC 5.4.2.11). Catalysed by 2,3-bisphosphoglycerate-dependent phosphoglycerate mutase: BBMN23_0408, BBMN23_1003.
- alpha-D-Glucose 6-phosphate <=> beta-D-Fructose 6-phosphate (R02740, EC 5.3.1.9). Catalysed by glucose-6-phosphate isomerase: BBMN23_0259.
- D-Gluconic acid <=> 6-Phospho-D-gluconate. ATP + D-Gluconic acid <=> ADP + 6-Phospho-D-gluconate (R01737, EC 2.7.1.12). Catalysed by gluconokinase: BBMN23_0223.
- L-Aspartate 4-semialdehyde <=> (2S,4S)-4-Hydroxy-2,3,4,5-tetrahydrodipicolinate. L-Aspartate 4-semialdehyde + Pyruvate <=> (2S,4S)-4-Hydroxy-2,3,4,5-tetrahydrodipicolinate + H2O (R10147, EC 4.3.3.7). Catalysed by 4-hydroxy-tetrahydrodipicolinate synthase: BBMN23_1417.
- (S)-Allantoin <=> Allantoate. (S)-Allantoin + H2O <=> Allantoate (R02425, EC 3.5.2.5). Catalysed by allantoinase: BBMN23_1420.
- Ammonia <=> L-Glutamine. ATP + L-Glutamate + Ammonia <=> ADP + Orthophosphate + L-Glutamine (R00253, EC 6.3.1.2). Catalysed by glutamine synthetase: BBMN23_1082, BBMN23_1276.
- O-Succinyl-L-homoserine + Hydrogen sulfide <=> L-Homocysteine + Succinate (R01288, EC 2.5.1.48). Catalysed by cystathionine gamma-synthase: BBMN23_0530.
- D-Glucose 1-phosphate <=> UDP-glucose. UTP + D-Glucose 1-phosphate <=> Diphosphate + UDP-glucose (R00289, EC 2.7.7.9). Catalysed by UTP--glucose-1-phosphate uridylyltransferase: BBMN23_0944.
- UDP-glucose <=> UDP-glucuronate. UDP-glucose + H2O + 2 NAD+ <=> UDP-glucuronate + 2 NADH + 2 H+ (R00286, EC 1.1.1.22). Catalysed by UDPglucose 6-dehydrogenase: BBMN23_1496, BBMN23_1649.
- O-Phospho-L-serine <=> L-Serine. O-Phospho-L-serine + H2O <=> L-Serine + Orthophosphate (R00582, EC 3.1.3.3). Catalysed by phosphoserine phosphatase: BBMN23_0590.
- Ethanol <=> Acetaldehyde. Ethanol + NAD+ <=> Acetaldehyde + NADH + H+ (R00754, EC 1.1.1.1). Catalysed by acetaldehyde dehydrogenase / alcohol dehydrogenase: BBMN23_0348.
- D-Fructose 1-phosphate <=> Glycerone phosphate. D-Fructose 1-phosphate <=> Glycerone phosphate + D-Glyceraldehyde (R02568, EC 4.1.2.13). Catalysed by fructose-bisphosphate aldolase, class II: BBMN23_0057.
- alpha-D-Glucose <=> beta-D-Glucose (R01602, EC 5.1.3.3). Catalysed by aldose 1-epimerase: BBMN23_1227.
- beta-D-Glucose <=> beta-D-Glucose 6-phosphate. Polyphosphate + beta-D-Glucose <=> Polyphosphate + beta-D-Glucose 6-phosphate (R02187, EC 2.7.1.63). Catalysed by polyphosphate glucokinase: BBMN23_1098.
- alpha-D-Glucose <=> alpha-D-Glucose 6-phosphate. Polyphosphate + alpha-D-Glucose <=> Polyphosphate + alpha-D-Glucose 6-phosphate (R02189, EC 2.7.1.63). Catalysed by polyphosphate glucokinase: BBMN23_1098.
- D-Glucose 1-phosphate <=> alpha-D-Glucose 6-phosphate (R00959, EC 5.4.2.2). Catalysed by phosphoglucomutase: BBMN23_0395.
- Butanal <=> Butanoyl-CoA. Butanal + CoA + NAD+ <=> Butanoyl-CoA + NADH + H+ (R01172, EC 1.2.1.10). Catalysed by acetaldehyde dehydrogenase / alcohol dehydrogenase: BBMN23_0348.
- Pyridoxine <=> Pyridoxal. Pyridoxine + NADP+ <=> Pyridoxal + NADPH + H+ (R01708, EC 1.1.1.65). Catalysed by pyridoxine 4-dehydrogenase: BBMN23_0099, BBMN23_0292.
- L-Homoserine <=> O-Phospho-L-homoserine. ATP + L-Homoserine <=> ADP + O-Phospho-L-homoserine (R01771, EC 2.7.1.39). Catalysed by homoserine kinase: BBMN23_1523.
- O-Phospho-L-homoserine <=> L-Threonine. O-Phospho-L-homoserine + H2O <=> L-Threonine + Orthophosphate (R01466, EC 4.2.3.1). Catalysed by threonine synthase: BBMN23_1030.
- L-Threonine <=> Glycine. L-Threonine <=> Glycine + Acetaldehyde (R00751, EC 4.1.2.48). Catalysed by threonine aldolase: BBMN23_0571.
- L-Homoserine <=> L-Aspartate 4-semialdehyde. L-Homoserine + NAD+ <=> L-Aspartate 4-semialdehyde + NADH + H+ (R01773, EC 1.1.1.3). Catalysed by homoserine dehydrogenase: BBMN23_1524.
- L-Homoserine <=> L-Aspartate 4-semialdehyde. L-Homoserine + NADP+ <=> L-Aspartate 4-semialdehyde + NADPH + H+ (R01775, EC 1.1.1.3). Catalysed by homoserine dehydrogenase: BBMN23_1524.
- L-Homoserine <=> O-Succinyl-L-homoserine. Succinyl-CoA + L-Homoserine <=> CoA + O-Succinyl-L-homoserine (R01777, EC 2.3.1.46). Catalysed by homoserine O-succinyltransferase/O-acetyltransferase: BBMN23_1542.
- (S)-Lactate <=> Pyruvate. (S)-Lactate + NAD+ <=> Pyruvate + NADH + H+ (R00703, EC 1.1.1.27). Catalysed by L-lactate dehydrogenase: BBMN23_1262.
- N-Succinyl-LL-2,6-diaminoheptanedioate <=> LL-2,6-Diaminoheptanedioate. N-Succinyl-LL-2,6-diaminoheptanedioate + H2O <=> Succinate + LL-2,6-Diaminoheptanedioate (R02734, EC 3.5.1.18). Catalysed by succinyl-diaminopimelate desuccinylase: BBMN23_0267.
- LL-2,6-Diaminoheptanedioate <=> meso-2,6-Diaminoheptanedioate (R02735, EC 5.1.1.7). Catalysed by diaminopimelate epimerase: BBMN23_1335.
- meso-2,6-Diaminoheptanedioate <=> L-Lysine. meso-2,6-Diaminoheptanedioate <=> L-Lysine + CO2 (R00451, EC 4.1.1.20). Catalysed by diaminopimelate decarboxylase: BBMN23_1525.
- 2-Carboxy-2,5-dihydro-5-oxofuran-2-acetate <=> 2-Oxo-2,3-dihydrofuran-5-acetate. 2-Carboxy-2,5-dihydro-5-oxofuran-2-acetate <=> 2-Oxo-2,3-dihydrofuran-5-acetate + CO2 (R03470, EC 4.1.1.44). Catalysed by 4-carboxymuconolactone decarboxylase: BBMN23_0990.
- O-Phospho-L-serine <=> 3-Phosphonooxypyruvate. O-Phospho-L-serine + 2-Oxoglutarate <=> 3-Phosphonooxypyruvate + L-Glutamate (R04173, EC 2.6.1.52). Catalysed by phosphoserine aminotransferase: BBMN23_0414.
- 2,3,4,5-Tetrahydrodipicolinate <=> (2S,4S)-4-Hydroxy-2,3,4,5-tetrahydrodipicolinate. 2,3,4,5-Tetrahydrodipicolinate + NAD+ + H2O <=> (2S,4S)-4-Hydroxy-2,3,4,5-tetrahydrodipicolinate + NADH + H+ (R04198, EC 1.17.1.8). Catalysed by 4-hydroxy-tetrahydrodipicolinate reductase: BBMN23_1423.
- 2,3,4,5-Tetrahydrodipicolinate <=> (2S,4S)-4-Hydroxy-2,3,4,5-tetrahydrodipicolinate. 2,3,4,5-Tetrahydrodipicolinate + NADP+ + H2O <=> (2S,4S)-4-Hydroxy-2,3,4,5-tetrahydrodipicolinate + NADPH + H+ (R04199, EC 1.17.1.8). Catalysed by 4-hydroxy-tetrahydrodipicolinate reductase: BBMN23_1423.
- 2,3,4,5-Tetrahydrodipicolinate <=> N-Succinyl-2-L-amino-6-oxoheptanedioate. Succinyl-CoA + 2,3,4,5-Tetrahydrodipicolinate + H2O <=> CoA + N-Succinyl-2-L-amino-6-oxoheptanedioate (R04365, EC 2.3.1.117). Catalysed by 2,3,4,5-tetrahydropyridine-2,6-dicarboxylate N-succinyltransferase: BBMN23_0502.
- N-Succinyl-LL-2,6-diaminoheptanedioate <=> N-Succinyl-2-L-amino-6-oxoheptanedioate. N-Succinyl-LL-2,6-diaminoheptanedioate + 2-Oxoglutarate <=> N-Succinyl-2-L-amino-6-oxoheptanedioate + L-Glutamate (R04475, EC 2.6.1.17). Catalysed by acetylornithine/N-succinyldiaminopimelate aminotransferase: BBMN23_1061.
- Chloroacetic acid <=> Glycolate. Chloroacetic acid + H2O <=> Glycolate + Hydrochloric acid (R05287, EC 3.8.1.2). Catalysed by 2-haloacid dehalogenase: BBMN23_0894.
- trans-3-Chloro-2-propene-1-ol <=> trans-3-Chloroallyl aldehyde. trans-3-Chloro-2-propene-1-ol + NAD+ <=> trans-3-Chloroallyl aldehyde + NADH + H+ (R05233, EC 1.1.1.1). Catalysed by acetaldehyde dehydrogenase / alcohol dehydrogenase: BBMN23_0348.
- cis-3-Chloro-2-propene-1-ol <=> cis-3-Chloroallyl aldehyde. cis-3-Chloro-2-propene-1-ol + NAD+ <=> cis-3-Chloroallyl aldehyde + NADH + H+ (R05234, EC 1.1.1.1). Catalysed by acetaldehyde dehydrogenase / alcohol dehydrogenase: BBMN23_0348.
- 1-Hydroxymethylnaphthalene <=> 1-Naphthaldehyde. 1-Hydroxymethylnaphthalene + NAD+ <=> 1-Naphthaldehyde + NADH + H+ (R06917, EC 1.1.1.1). Catalysed by acetaldehyde dehydrogenase / alcohol dehydrogenase: BBMN23_0348.
- (2-Naphthyl)methanol <=> 2-Naphthaldehyde. (2-Naphthyl)methanol + NAD+ <=> 2-Naphthaldehyde + NADH + H+ (R06927, EC 1.1.1.1). Catalysed by acetaldehyde dehydrogenase / alcohol dehydrogenase: BBMN23_0348.

The pathway described above: Microbial metabolism in diverse environments - Bifidobacterium adolescentis BBMN23
KEGG pathway bado01120
Class: Pathway map

## Modules complete in this genome
- Pentose phosphate pathway (Pentose phosphate cycle) (M00004)
- Pentose phosphate pathway, oxidative phase, glucose-6P => ribulose-5P (M00006)
- Pentose phosphate pathway, non-oxidative phase, fructose-6P => ribose-5P (M00007)
- Phosphate acetyltransferase-acetate kinase pathway, acetyl-CoA => acetate (M00579)

## Related pathways
- Glycolysis / Gluconeogenesis; Citrate cycle (TCA cycle); Pentose phosphate pathway; Fructose and mannose metabolism; Ascorbate and aldarate metabolism; Purine metabolism; Glycine, serine and threonine metabolism; Lysine biosynthesis; Tyrosine metabolism; Phenylalanine metabolism; Inositol phosphate metabolism; Pyruvate metabolism; Chloroalkane and chloroalkene degradation; Naphthalene degradation; Glyoxylate and dicarboxylate metabolism; Methane metabolism; Carbon fixation by Calvin cycle; Other carbon fixation pathways; Vitamin B6 metabolism; Nicotinate and nicotinamide metabolism; Nitrogen metabolism; Sulfur metabolism
